Glyoxylate and dicarboxylate metabolism in Bacillus cereus BDRD ST196
Subsystem of AGORA2 Bacillus cereus BDRD ST196, a genome-scale metabolic model of Bacillus cereus BDRD ST196, version 2.01. It holds 13 reactions and 24 genes.

reaction | equation | compartment | EC | gene rule | PMID
2-Hydroxy-3-oxoadipate glyoxylate-lyase (carboxylating) | 2-Hydroxy-3-oxoadipate + Carbon dioxide ⇌ 2-Oxoglutarate + glyoxylate + proton | cytosol | - | WP_033709545.1 or BCERE0014_RS22505 | -
glu-L[c]:ferredoxin oxidoreductase (transaminating) | Oxidized ferredoxin + 2 L-glutamate ⇌ 2-Oxoglutarate + Reduced ferredoxin + L-glutamine | cytosol | 1.4.7.1 | 526976.3.162_5.peg | -
Glyoxylate Oxidase | glyoxylate + Water + Nicotinamide adenine dinucleotide → 2 proton + Nicotinamide adenine dinucleotide - reduced + oxalate(2-) | cytosol | - | BCERE0014_RS05475 or WP_002031787.1 or BCERE0014_RS16510 or WP_033708895.1 or BCERE0014_RS15855 | -
Glyoxylate:NADP+ oxidoreductase (CoA-oxalylating) | Coenzyme A + glyoxylate + Nicotinamide adenine dinucleotide phosphate ⇌ Nicotinamide adenine dinucleotide phosphate - reduced + oxalyl-CoA | cytosol | - | WP_002029706.1 or WP_002033453.1 | -
Glyoxylate synthase, reversible | Coenzyme A + proton + L-malate ⇌ Acetyl-CoA + glyoxylate + Water | cytosol | 2.3.3.9 | 526976.3.3427_44.peg | -
Glycolate dehydrogenase (NAD) | glyoxylate + proton + Nicotinamide adenine dinucleotide - reduced → glycolate + Nicotinamide adenine dinucleotide | cytosol | 1.1.1.26 | ((BCERE0014_RS22630 or BCERE0014_RS06365) and (BCERE0014_RS22630 or BCERE0014_RS06365)) or (BCERE0014_RS22630 or BCERE0014_RS06365) | -
Glycolate oxidase | glycolate + O2 → glyoxylate + Hydrogen peroxide | cytosol | 1.1.3.15 | WP_002086860.1 or (unknown gene and BCERE0014_RS05910) | -
Glycolate Dehydrogenase (NADP) | glyoxylate + proton + Nicotinamide adenine dinucleotide phosphate - reduced → glycolate + Nicotinamide adenine dinucleotide phosphate | cytosol | 1.1.1.79 | (BCERE0014_RS22630 or BCERE0014_RS06365) and (BCERE0014_RS22630 or BCERE0014_RS06365) | -
(R)-3-Hydroxybutanoyl-CoA:NADP+ oxidoreductase | (R)-3-hydroxybutanoyl-CoA(4-) + Nicotinamide adenine dinucleotide phosphate ⇌ Acetoacetyl-CoA + proton + Nicotinamide adenine dinucleotide phosphate - reduced | cytosol | - | (BCERE0014_RS05810 or WP_002030515.1) or (BCERE0014_RS05810 or WP_002030515.1) | -
Formate Dehydrogenase | Formate + Nicotinamide adenine dinucleotide → Carbon dioxide + Nicotinamide adenine dinucleotide - reduced | cytosol | 1.2.1.2 | (BCERE0014_RS02600 or BCERE0014_RS07560) or (BCERE0014_RS07575 or BCERE0014_RS02595) | -
Phosphoglycolate Phosphatase | 2-phosphonatoglycolate(3-) + Water → glycolate + hydrogenphosphate | cytosol | 3.1.3.18 | WP_012260851.1 or BCERE0014_RS09860 | -
tartronate semialdehyde reductase irreversible | 2-Hydroxy-3-oxopropanoate + proton + Nicotinamide adenine dinucleotide - reduced → D-glycerate + Nicotinamide adenine dinucleotide | cytosol | - | BCERE0014_RS18820 or BCERE0014_RS18820 | -
tartronate semialdehyde reductase, NADP | 2-Hydroxy-3-oxopropanoate + proton + Nicotinamide adenine dinucleotide phosphate - reduced ⇌ D-glycerate + Nicotinamide adenine dinucleotide phosphate | cytosol | 1.1.1.60 | BCERE0014_RS18820 or BCERE0014_RS18820 | -